Starch and sucrose metabolism in Legionella pneumophila (strain Lens)
Subsystem of Path2Models BMID000000140486, a genome-scale metabolic model of Legionella pneumophila (strain Lens). It holds 7 reactions and 7 genes.
The model assigns no subsystems; reactions are grouped by the KEGG pathway of their KEGG reaction, so a group may be only a fragment of its pathway. Arrows are two-way because the pipeline did not curate directions.

1. alpha-D-Glucose 6-phosphate ketol-isomerase, EC 5.3.1.9
   beta-D-fructofuranose 6-phosphate(2-) ⇌ alpha-D-glucose 6-phosphate(2-)  (intracellular)
   Genes: lpl0796

2. ATP:alpha-D-glucose 6-phosphotransferase, EC 2.7.1.1, 2.7.1.2
   H(+) + alpha-D-glucose 6-phosphate(2-) + ADP ⇌ ATP + alpha-D-glucose  (intracellular)
   Genes: lpl0462

3. 1,4-alpha-D-Glucan glucohydrolase, EC 3.2.1.10, 3.2.1.3
   starch + H2O ⇌ starch + alpha-D-glucose  (intracellular)
   Genes: lpl0465

4. 1,4-alpha-D-Glucan glucanohydrolase, EC 3.2.1.1
   starch ⇌ starch + H2O  (intracellular)
   Genes: lpl1634 or lpl1636

5. alpha-D-Glucose 6-phosphate phosphohydrolase, EC 3.1.3.9
   H2O + alpha-D-glucose 6-phosphate(2-) ⇌ phosphate + alpha-D-glucose  (intracellular)
   Genes: lpl0462

6. alpha,alpha-trehalose glucohydrolase, EC 3.2.1.28
   alpha,alpha-trehalose + H2O ⇌ 2 D-glucopyranose  (intracellular)
   Genes: lpl1841

7. beta-D-Glucose 1-phosphate 1,6-phosphomutase, EC 5.4.2.6
   beta-D-glucose 1-phosphate(2-) ⇌ beta-D-glucose 6-phosphate(2-)  (intracellular)
   Genes: lpl1096